Cardiolipin Biosynthesis CL(18:2(9Z,12Z)/20:5(5Z,8Z,11Z,14Z,17Z)/22:5(7Z,10Z,13Z,16Z,19Z)/20:2(11Z,14Z)) (SMP0218474)

Organism: Homo sapiens
Category: Metabolite Pathway / Metabolic

Summary
Cardiolipin (CL) is an important component of the inner mitochondrial membrane where it constitutes about 20% of the total lipid composition. It is essential for the optimal function of numerous enzymes that are involved in mitochondrial energy metabolism (Wikipedia). Cardiolipin biosynthesis occurs mainly in the mitochondria, but there also exists an alternative synthesis route for CDP-diacylglycerol that takes place in the endoplasmic reticulum. This second route may supplement this pathway. All membrane-localized enzymes are coloured dark green in the image. First, dihydroxyacetone phosphate (or glycerone phosphate) from glycolysis is used by the cytosolic enzyme glycerol-3-phosphate dehydrogenase [NAD(+)] to synthesize sn-glycerol 3-phosphate. Second, the mitochondrial outer membrane enzyme glycerol-3-phosphate acyltransferase esterifies an acyl-group to the sn-1 position of sn-glycerol 3-phosphate to form 1-acyl-sn-glycerol 3-phosphate (lysophosphatidic acid or LPA). Third, the enzyme 1-acyl-sn-glycerol-3-phosphate acyltransferase converts LPA into phosphatidic acid (PA or 1,2-diacyl-sn-glycerol 3-phosphate) by esterifying an acyl-group to the sn-2 position of the glycerol backbone. PA is then transferred to the inner mitochondrial membrane to continue cardiolipin synthesis. Fourth, magnesium-dependent phosphatidate cytidylyltransferase catalyzes the conversion of PA into CDP-diacylglycerol. Fifth, CDP-diacylglycerol--glycerol-3-phosphate 3-phosphatidyltransferase synthesizes phosphatidylglycerophosphate (PGP). Sixth, phosphatidylglycerophosphatase and protein-tyrosine phosphatase dephosphorylates PGP to form phosphatidylglycerol (PG). Last, cardiolipin synthase catalyzes the synthesis of cardiolipin by transferring a phosphatidyl group from a second CDP-diacylglycerol to PG. It requires a divalent metal cation cofactor.

References
PMID 16678169, PMID 21173190, PMID 22409430, PMID 16460752, PMID 24549054, PMID 7772607, PMID 14702039, PMID 17974005